One subsystem of KBase model GCF_000214355.1, a genome-scale metabolic model of Leadbettera azotonutricia ZAS-9: 16 reactions and 21 genes.
The model file names no subsystems; reactions are grouped by the subsystem or pathway that their identifiers have in BiGG, VMH, KEGG or MetaCyc, so a group may be only a fragment of its pathway.

1. acetyl-CoA:L-serine O-acetyltransferase, EC 2.3.1.30
   Acetyl-CoA + L-Serine => CoA + O-Acetyl-L-serine  (cytosol)
   Genes: TREAZ_RS03415 and TREAZ_RS10730

2. O3-acetyl-L-serine:hydrogen-sulfide 2-amino-2-carboxyethyltransferase, EC 2.5.1.47, 2.5.1.65
   H2S + O-Acetyl-L-serine => Acetate + L-Cysteine  (cytosol)
   Genes: TREAZ_RS03430 and TREAZ_RS11520 and TREAZ_RS03370 and TREAZ_RS03980

3. O-Acetyl-L-homoserine succinate-lyase (adding cysteine), EC 2.5.1.48
   L-Cysteine + O-Acetyl-L-homoserine <=> Acetate + H+ + Cystathionine  (cytosol)
   Genes: TREAZ_RS04760

4. L-Cysteine hydrogen-sulfide-lyase (deaminating; pyruvate-forming), EC 4.1.99.1, 4.4.1.1, 4.4.1.28
   H2O + L-Cysteine => NH3 + Pyruvate + H+ + H2S  (cytosol)
   Genes: TREAZ_RS04765 and TREAZ_RS13125

5. O4-succinyl-L-homoserine:hydrogen sulfide S-(3-amino-3-carboxypropyl)transferase, EC 2.5.1.-, 2.5.1.48
   H2S + O-Succinyl-L-homoserine => Succinate + Homocysteine  (cytosol)
   Genes: TREAZ_RS03930 and TREAZ_RS14100 and TREAZ_RS13130

6. 5-Methyltetrahydrofolate:L-homocysteine S-methyltransferase, EC 2.1.1.13
   Homocysteine + 5-Methyltetrahydrofolate <=> L-Methionine + Tetrahydrofolate  (cytosol)
   Genes: TREAZ_RS03105 and TREAZ_RS16325 and TREAZ_RS03215

7. ATP:L-methionine S-adenosyltransferase, EC 2.5.1.6
   H2O + ATP + L-Methionine => Phosphate + PPi + S-Adenosyl-L-methionine + H+  (cytosol)
   Genes: TREAZ_RS00755 and TREAZ_RS02880

8. O-acetyl-L-homoserine:hydrogen sulfide S-(3-amino-3-carboxypropyl)transferase, EC 2.5.1.49, 4.2.99.10
   H2S + O-Acetyl-L-homoserine => Acetate + Homocysteine  (cytosol)
   Genes: TREAZ_RS03930 and TREAZ_RS14100 and TREAZ_RS13130

9. Methylthioadenosine methylthioribohydrolase, EC 3.2.2.16, 3.2.2.9
   H2O + 5-Methylthioadenosine <=> Adenine + 5-Methylthio-D-ribose  (cytosol)
   Genes: TREAZ_RS16530

10. S-methyl-5'-thioadenosine:phosphate S-methyl-5-thio-alpha-D-ribosyl-transferase, EC 2.4.2.28
   Phosphate + 5-Methylthioadenosine <=> Adenine + methylthioribose-1-phosphate  (cytosol)
   Genes: TREAZ_RS05190

11. S-Adenosyl-L-homocysteine homocysteinylribohydrolase, EC 3.2.2.9
   H2O + S-Adenosyl-homocysteine <=> Adenine + S-Ribosylhomocysteine  (cytosol)
   Genes: TREAZ_RS16530

12. 5-Methylthio-5-deoxy-D-ribose-1-phosphate ketol-isomerase, EC 5.3.1.23
   methylthioribose-1-phosphate <=> methylthioribulose-1-phosphate  (cytosol)
   Genes: TREAZ_RS05200

13. O-acetyl-L-homoserine acetate-lyase (L-homocysteine forming)
   H2S2O3 + O-Acetyl-L-homoserine + trdrd => Acetate + H+ + Sulfite + Homocysteine + trdox  (cytosol)
   Genes: TREAZ_RS03930 and TREAZ_RS13130 and TREAZ_RS14100

14. Succinyl-CoA:L-homoserine O-succinyltransferase, EC 2.3.1.46
   Succinyl-CoA + L-Homoserine => CoA + O-Succinyl-L-homoserine  (cytosol)
   Genes: TREAZ_RS14095

15. O-Succinyl-L-homoserine succinate-lyase (deaminating; 2-oxobutanoate-forming), EC 2.5.1.48, 4.3.1.-
   H2O + O-Succinyl-L-homoserine => NH3 + Succinate + H+ + 2-Oxobutyrate  (cytosol)
   Genes: TREAZ_RS04760

16. S-Adenosyl-L-homocysteine hydrolase, EC 3.3.1.1
   H2O + S-Adenosyl-homocysteine => Homocysteine + Adenosine  (cytosol)

Subsystem: Cysteine and methionine metabolism